# Nitrogen cycle - Ruminococcus bicirculans (ex Wegman et al. 2014)
KEGG pathway rus01310
Organism: Ruminococcus bicirculans (ex Wegman et al. 2014) (Prokaryotes > Bacteria > Clostridia > Ruminococcus)
Genes are placed on KEGG's reference pathway by orthology. The organism may not use every step.
Only part of this genome's gene assignments is listed here.
Class: Pathway map

This map is essentially the same as map00910 Nitrogen metabolism, but an emphasis here is how chemical compounds are transformed as a biogeochemical cycle and how different microorganisms are involved in specific transformation processes represented by KEGG module M numbers. They include: nitrogen fixation of converting atmospheric nitrogen to ammonia by diazotrophs, such as Rhizobium and Klebsiella, nitrification or oxidation of ammonia to nitrite and nitrate by denitrifying bacteria, such as Nitrosospira, denitrification or reduction of nitrate ultimately to molecular nitrogen by denitrifying bacteria, such as Pseudomonas, dissimilatory nitrate reduction from nitrate to ammonia by many bacteria including Enterobacteria, and annamox or anaerobic ammonium oxidation for conversion of nitrite and ammonium ion directly to molecular nitrogen by certain Planctomycetota. In the nitrogen cycle, eukaryotes are involved only in the energy-consuming assimilatory nitrate reduction. More details of organism groups responsible for each transformation step can be viewed from Taxonomy mapping.

Reactions:
Nitrogen => Ammonia. 16 ATP + Nitrogen + 8 Reduced ferredoxin + 8 H+ + 16 H2O <=> 16 Orthophosphate + 16 ADP + 8 Oxidized ferredoxin + 2 Ammonia + Hydrogen (R05185, EC 1.18.6.1). Catalysed by nitrogenase iron protein NifH: nifH1 (RBI_I00176), nifH2 (RBI_I00179).
